Parabacteroides_johnsonii (ChildrenGutMicrobialGEMs): Pentose phosphate pathway
Organism: Parabacteroides johnsonii
12 reactions.

reaction | equation | compartment | EC | gene rule | PMID
ATP:D-ribose 5-phosphotransferase | ATP + D-Ribose <=> ADP + ribose-5-phosphate | cyrosol | 2.7.1.15 | - | -
Sedoheptulose-7-phosphate:D-glyceraldehyde-3-phosphate | Glyceraldehyde3-phosphate + Sedoheptulose7-phosphate <=> D-Xylulose5-phosphate + ribose-5-phosphate | cyrosol | 2.2.1.1 | - | -
ATP:D-ribose-5-phosphate pyrophosphotransferase | ATP + ribose-5-phosphate <=> AMP + PRPP | cyrosol | 2.7.6.1 | - | -
D-Ribose-5-phosphate ketol-isomerase | ribose-5-phosphate <=> D-Ribulose5-phosphate | cyrosol | 5.3.1.6 | - | -
D-Ribulose-5-phosphate 3-epimerase | D-Ribulose5-phosphate <=> D-Xylulose5-phosphate | cyrosol | 5.1.3.1 | - | -
D-Glucono-1,5-lactone lactonohydrolase | H2O + Gluconolactone => H+ + GLCN | cyrosol | 3.1.1.17 | - | -
Deoxyribokinase | ADP + deoxyribose-5-phosphate <=> ATP + Thyminose | cyrosol | 2.7.1.15 | - | -
ATP:2-dehydro-3-deoxy-D-gluconate 6-phosphotransferase | ATP + 2-keto-3-deoxygluconate <=> ADP + 2-Keto-3-deoxy-6-phosphogluconate | cyrosol | 2.7.1.45 | - | -
2-dehydro-3-deoxy-D-gluconate-6-phosphate | 2-Keto-3-deoxy-6-phosphogluconate <=> Glyceraldehyde3-phosphate + Pyruvate | cyrosol | 4.1.2.- | - | -
2-Deoxy-D-ribose-5-phosphate acetaldehyde-lyase | deoxyribose-5-phosphate <=> Acetaldehyde + Glyceraldehyde3-phosphate | cyrosol | 4.1.2.4 | - | -
6-Phospho-D-glucono-1,5-lactone lactonohydrolase | H2O + 6-phospho-D-glucono-1-5-lactone => H+ + 6-Phospho-D-gluconate | cyrosol | 3.1.1.31 | - | -
6-Phospho-D-gluconate:NADP+ 2-oxidoreductase (decarboxylating) | NADP + 6-Phospho-D-gluconate => CO2 + NADPH + D-Ribulose5-phosphate | cyrosol | 1.1.1.44 | - | -